One subsystem of Pseudomonas putida KT2440 SEED model (ModelSEED/ProjectNotebooks), a genome-scale metabolic model of Pseudomonas putida KT2440: 3 reactions and 5 genes.

reaction | equation | compartment | EC | gene rule | PMID
L-Alanine:3-oxopropanoate aminotransferase | L-Alanine + 3-Oxopropanoate <-> Pyruvate + beta-Alanine | cytosol | 2.6.1.18 | (peg.5113) or (peg.589) | -
L-Alanine:3-oxopropanoate aminotransferase | L-Alanine + 3-Oxo-2-methylpropanoate <-> Pyruvate + L-3-Amino-isobutyrate | cytosol | 2.6.1.18 | (peg.5113) or (peg.589) | -
L-serine ammonia-lyase | L-Serine -> NH3 + Pyruvate | cytosol | 4.3.1.17 | (peg.294) or (peg.3118) or (peg.978) | -

Subsystem: Pyruvate Alanine Serine Interconversions